One subsystem of Path2Models BMID000000140405, a genome-scale metabolic model of Rickettsia bellii (strain RML369-C): 2 reactions and 4 genes.
The model assigns no subsystems; reactions are grouped by the KEGG pathway of their KEGG reaction, so a group may be only a fragment of its pathway. Arrows are two-way because the pipeline did not curate directions.

1. D-alanine:D-alanine ligase (ADP-forming), EC 6.3.2.4
   H(+) + D-alanyl-D-alanine + ADP + phosphate ⇌ 2 D-alanine zwitterion + ATP  (intracellular)
   Genes: RBE_0961 or MetaCyc_GJCY_986_MONOMER

2. alanine racemase, EC 5.1.1.1
   D-alanine zwitterion ⇌ L-alanine zwitterion  (intracellular)
   Genes: RBE_1339 or MetaCyc_GJCY_1377_MONOMER

Genes: RBE_0961, MetaCyc_GJCY_986_MONOMER, RBE_1339, MetaCyc_GJCY_1377_MONOMER

Subsystem: D-Alanine metabolism